Toluene degradation in an organism or community that the file does not name
Subsystem of 1496.5909.PATRIC.KEGGprot.bhi (csbl/cdifficile_diet_interactions), a genome-scale metabolic model of an organism or community that the file does not name. It holds 7 reactions and 4 genes.
The model file names no subsystems; reactions are grouped by the subsystem or pathway that their identifiers have in BiGG, VMH, KEGG or MetaCyc, so a group may be only a fragment of its pathway.
Gene identifiers with a prefix, such as pla:Plav_2252, appear to be sequence matches in KEGG and can belong to other species.

1. Dienelactone Hydrolase, EC 3.1.1.45
   2-Chloro-5-methyl-cis-dienelactone + H2O <-> 2-Chloro-5-methylmaleylacetate + H+  (cytosol)
   Genes: pla:Plav_2252 or mgy:MGMSRv2__3679

2. Dienelactone Hydrolase, EC 3.1.1.45
   3-Chloro-2-methylmaleylacetate + H+ -> 3-Chloro-2-methyldienelactone + H2O  (cytosol)
   Genes: pla:Plav_2252 or mgy:MGMSRv2__3679

3. Toluene,NADPH:oxogen oxidoreductase (2-hydroxylating), EC 1.14.13.7
   Toluol + NADPH + O2 + H+ -> o-Cresol + H2O + NADP  (cytosol)
   Genes: marj:MARI_05380

4. o-Cresol,NADPH:oxogen oxidoreductase (2-hydroxylating), EC 1.14.13.7
   NADPH + O2 + H+ + o-Cresol -> 3-Methylcatechol + H2O + NADP  (cytosol)
   Genes: marj:MARI_05380

5. 4-Methylmuconolactone lyase (decyclizing), EC 5.5.1.1, 5.5.1.7
   4-Methylmuconolactone -> H+ + 3-Methyl-cis,cis-muconate  (cytosol)
   Genes: pdx:Psed_0821

6. muconate cycloisomerase, EC 5.5.1.1
   3-Methyl-cis,cis-muconate + H+ <-> 3-Methylmuconolactone  (cytosol)
   Genes: pdx:Psed_0821

7. 4-Hydroxybenzaldehyde:NADP+ oxidoreductase, EC 1.2.1.7
   p-Hydroxybenzaldehyde + H2O + NADP <-> NADPH + 2 H+ + 4-Hydroxybenzoate  (cytosol)

Genes: pla:Plav_2252, mgy:MGMSRv2__3679, marj:MARI_05380, pdx:Psed_0821